# Cardiolipin Biosynthesis CL(i-13:0/i-16:0/18:2(9Z,11Z)/i-16:0) (SMP0058197, PW059122)

Organism: Homo sapiens
Category: Metabolite Pathway / Disease

## Description
Cardiolipin (CL) is an important component of the inner mitochondrial membrane where it constitutes about 20% of the total lipid composition. It is essential for the optimal function of numerous enzymes that are involved in mitochondrial energy metabolism. (Wikipedia) Cardiolipin biosynthesis occurs mainly in the mitochondria, but there also exists an alternative synthesis route for CDP-diacylglycerol that takes place in the endoplasmic reticulum. This second route may supplement this pathway. All membrane-localized enzymes are coloured dark green in the image. First, dihydroxyacetone phosphate (or glycerone phosphate) from glycolysis is used by the cytosolic enzyme glycerol-3-phosphate dehydrogenase [NAD(+)] to synthesize sn-glycerol 3-phosphate. Second, the mitochondrial outer membrane enzyme glycerol-3-phosphate acyltransferase esterifies an acyl-group to the sn-1 position of sn-glycerol 3-phosphate to form 1-acyl-sn-glycerol 3-phosphate (lysophosphatidic acid or LPA). Third, the enzyme 1-acyl-sn-glycerol-3-phosphate acyltransferase converts LPA into phosphatidic acid (PA or 1,2-diacyl-sn-glycerol 3-phosphate) by esterifying an acyl-group to the sn-2 position of the glycerol backbone. PA is then transferred to the inner mitochondrial membrane to continue cardiolipin synthesis. Fourth, magnesium-dependent phosphatidate cytidylyltransferase catalyzes the conversion of PA into CDP-diacylglycerol. Fifth, CDP-diacylglycerol--glycerol-3-phosphate 3-phosphatidyltransferase synthesizes phosphatidylglycerophosphate (PGP). Sixth, phosphatidylglycerophosphatase and protein-tyrosine phosphatase dephosphorylates PGP to form phosphatidylglycerol (PG). Last, cardiolipin synthase catalyzes the synthesis of cardiolipin by transferring a phosphatidyl group from a second CDP-diacylglycerol to PG. It requires a divalent metal cation cofactor. Newly synthesized cardiolipins undergo remodeling, a process carried out by the enzyme tafazzin. A mutated tafazzin gene disrupts this post-synthetic remodeling and causes Barth syndrome (BTHS), an X-linked human disease (PMID: 16973164). BTHS patients seem to lack acyl specificity and consequently, many potential cardiolipin species can exist (PMID: 16226238).

## Proteins
Phosphatidate cytidylyltransferase 2 (CDS2, O95674); Cardiolipin synthase (CRLS1, Q9UJA2); CDP-diacylglycerol--glycerol-3-phosphate 3-phosphatidyltransferase, mitochondrial (PGS1, Q32NB8); Glycerol-3-phosphate acyltransferase 1, mitochondrial (GPAM, Q9HCL2); Glycerol-3-phosphate dehydrogenase [NAD(+)], cytoplasmic (GPD1, P21695); Phosphatidylglycerophosphatase and protein-tyrosine phosphatase 1 (PTPMT1, Q8WUK0); 1-acyl-sn-glycerol-3-phosphate acyltransferase epsilon (AGPAT5, Q9NUQ2)

## Metabolites
CDP-DG(18:2(9Z,11Z)/i-16:0); CDP-DG(i-13:0/i-16:0); CL(i-13:0/i-16:0/18:2(9Z,11Z)/i-16:0); Coenzyme A; Cytidine monophosphate; Cytidine triphosphate; Dihydroxyacetone phosphate; Glycerol 3-phosphate; Hydrogen Ion; Isohexadecanoyl-CoA; Isotridecanoyl-CoA; LPA(i-13:0/0:0); NAD; NADH; PA(i-13:0/i-16:0); PG(i-13:0/i-16:0); PGP(i-13:0/i-16:0); Phosphate; Pyrophosphate; Water

## Reactions and transport
1. NADH + Dihydroxyacetone phosphate + Hydrogen Ion => NAD + Glycerol 3-phosphate; catalysed by Glycerol-3-phosphate dehydrogenase [NAD(+)], cytoplasmic (GPD1)
2. Isotridecanoyl-CoA + Glycerol 3-phosphate => Coenzyme A + LPA(i-13:0/0:0); catalysed by Glycerol-3-phosphate acyltransferase 1, mitochondrial (GPAM)
3. LPA(i-13:0/0:0) + Isohexadecanoyl-CoA => Coenzyme A + PA(i-13:0/i-16:0); catalysed by 1-acyl-sn-glycerol-3-phosphate acyltransferase epsilon (AGPAT5)
4. PA(i-13:0/i-16:0) + Cytidine triphosphate => CDP-DG(i-13:0/i-16:0) + Pyrophosphate; catalysed by Phosphatidate cytidylyltransferase 2 (CDS2); EC 2.7.7.41
5. CDP-DG(i-13:0/i-16:0) + Glycerol 3-phosphate => Cytidine monophosphate + PGP(i-13:0/i-16:0); catalysed by CDP-diacylglycerol--glycerol-3-phosphate 3-phosphatidyltransferase, mitochondrial (PGS1); EC 2.7.8.5
6. Water + PGP(i-13:0/i-16:0) => PG(i-13:0/i-16:0) + Phosphate; catalysed by Phosphatidylglycerophosphatase and protein-tyrosine phosphatase 1 (PTPMT1)
7. PG(i-13:0/i-16:0) + CDP-DG(18:2(9Z,11Z)/i-16:0) => Cytidine monophosphate + CL(i-13:0/i-16:0/18:2(9Z,11Z)/i-16:0); catalysed by Cardiolipin synthase (CRLS1)

## Linked pathways
Glycolysis via Dihydroxyacetone phosphate

## References
PMID 16678169, PMID 21173190, PMID 22409430, PMID 18238778, PMID 16460752, PMID 24549054, PMID 7772607, PMID 14702039, PMID 17974005